# Phospholipid Biosynthesis CL(18:1(9Z)/16:0/17:0cycw7/17:0cycw7) (SMP0001600, PW001585)

Organism: Escherichia coli
Category: Metabolite Pathway / Metabolic

## Steps
1. PGP(18:1(9Z)/16:0) + Water => PG(18:1(9Z)/16:0) + Phosphate; catalyst: phosphatidylglycerophosphatase (pgpB, pgpA); EC 3.1.3.27
2. PE(17:0cycw7c/17:0cycw7c) + PG(18:1(9Z)/16:0) => Ethanolamine + CL(18:1(9Z)/16:0/17:0cycw7c/17:0cycw7c); catalyst: cardiolipin synthase c (clsC)
3. Dihydroxyacetone phosphate + Hydrogen Ion + NADPH => NADP + Glycerol 3-phosphate; catalyst: glycerol-3-phosphate dehydrogenase (aerobic) (gpsA); EC 1.1.1.94
4. Acyl carrier protein (acpP) + Glycerol 3-phosphate => Acyl carrier protein (acpP) + LPA(18:1(9Z)/0:0); catalyst: Glycerol-3-phosphate acyltransferase (plsB)
5. LPA(18:1(9Z)/0:0) + Stearoyl-CoA => Coenzyme A + DG(19:1(9Z)/18:1(9Z)/0:0); catalyst: 1-acyl-sn-glycerol-3-phosphate acyltransferase (plsC)
6. Cytidine triphosphate + Hydrogen Ion + DG(19:1(9Z)/18:1(9Z)/0:0) => CDP-DG(19:1(9Z)/18:1(9Z)) + Pyrophosphate; catalyst: Phosphatidate cytidylyltransferase (cdsA)
7. CDP-DG(19:1(9Z)/18:1(9Z)) + Glycerol 3-phosphate => Cytidine monophosphate + Hydrogen Ion + PGP(18:1(9Z)/18:1(9Z)); catalyst: CDP-diacylglycerol--glycerol-3-phosphate 3-phosphatidyltransferase (pgsA)
8. CDP-DG(19:1(9Z)/18:1(9Z)) + L-Serine => Cytidine monophosphate + Hydrogen Ion + PS(19:iso/18:1(9Z)); catalyst: CDP-diacylglycerol--serine O-phosphatidyltransferase (pssA)
9. Acyl carrier protein (acpP) + LPA(18:1(9Z)/0:0) => Acyl carrier protein (acpP) + DG(19:1(9Z)/18:1(9Z)/0:0); catalyst: 1-acyl-sn-glycerol-3-phosphate acyltransferase (plsC)
10. Octadecenoyl-CoA (N-C18:1CoA) + Glycerol 3-phosphate => Coenzyme A + LPA(18:1(9Z)/0:0); catalyst: Glycerol-3-phosphate acyltransferase (plsB)

## Linked pathways
glycolysis and pyruvate dehydrogenase (SMP00807)

## Proteins
1-acyl-sn-glycerol-3-phosphate acyltransferase (plsC, P26647); Glycerol-3-phosphate dehydrogenase [NAD(P)+] (gpsA, P0A6S7); Phosphatidylglycerophosphatase A (pgpA, P18200); CDP-diacylglycerol--serine O-phosphatidyltransferase (pssA, P23830); Acyl carrier protein (acpP, P0A6A8); Glycerol-3-phosphate acyltransferase (plsB, P0A7A7); CDP-diacylglycerol--glycerol-3-phosphate 3-phosphatidyltransferase (pgsA, P0ABF8); cardiolipin synthase c (clsC, P75919); Phosphatidate cytidylyltransferase (cdsA, P0ABG1); Phosphatidylglycerophosphatase B (pgpB, P0A924)

## Metabolites
CDP-DG(19:1(9Z)/18:1(9Z)); CL(18:1(9Z)/16:0/17:0cycw7c/17:0cycw7c); Coenzyme A; Cytidine monophosphate; Cytidine triphosphate; DG(19:1(9Z)/18:1(9Z)/0:0); Dihydroxyacetone phosphate; Ethanolamine; Glycerol 3-phosphate; Hydrogen Ion; L-Serine; LPA(18:1(9Z)/0:0); NADP; NADPH; Octadecenoyl-CoA (N-C18:1CoA); PE(17:0cycw7c/17:0cycw7c); PG(18:1(9Z)/16:0); PGP(18:1(9Z)/16:0); PGP(18:1(9Z)/18:1(9Z)); PS(19:iso/18:1(9Z)); Phosphate; Pyrophosphate; Stearoyl-CoA; Water

## Description
Phospholipids are membrane components in E. coli. The major phospholipids of E. coli are phosphatidylethanolamine, phosphatidylglycerol, and cardiolipin. All phospholipids contain sn-glycerol-3-phosphate esterified with fatty acids at the sn-1 and sn-2 positions. The reaction starts from a glycerone phosphate (dihydroxyacetone phosphate) produced in glycolysis. The glycerone phosphate is transformed into an sn-glycerol 3-phosphate (glycerol 3 phosphate) by NADPH-driven glycerol-3-phosphate dehydrogenase. sn-Glycerol 3-phosphate is transformed to a 1-acyl-sn-glycerol 3-phosphate (lysophosphatidic acid). This can be achieved by an sn-glycerol-3-phosphate acyltransferase that interacts either with a long-chain acyl-CoA or with an acyl-[acp]. The 1-acyl-sn-glycerol 3-phosphate is transformed into a 1,2-diacyl-sn-glycerol 3-phosphate (phosphatidic acid) through a 1-acylglycerol-3-phosphate O-acyltransferase. This compound is then converted into a CPD-diacylglycerol through a CTP phosphatidate cytididyltransferase. CPD-diacylglycerol can be transformed either into an L-1-phosphatidylserine or an L-1-phosphatidylglycerol-phosphate through a phosphatidylserine synthase or a phosphatidylglycerophosphate synthase, respectively. The L-1-phosphatidylserine transforms into L-1-phosphatidylethanolamine through a phosphatidylserine decarboxylase. On the other hand, L-1-phosphatidylglycerol-phosphate gets transformed into an L-1-phosphatidyl-glycerol through a phosphatidylglycerophosphatase. These 2 products combine to produce a cardiolipin and an ethanolamine. The L-1 phosphatidyl-glycerol can also interact with cardiolipin synthase resulting in a glycerol and a cardiolipin.

## References
PMID 26443744, PMID 8041620, PMID 9278503, PMID 16738553, PMID 10074094, PMID 6251087, PMID 6997313, PMID 1557036, PMID 2995358, PMID 2002065, PMID 9205837, PMID 3042771, PMID 7610040, PMID 3003065, PMID 8195097, PMID 9097040, PMID 2846511, PMID 8940025